Glycine, serine and threonine metabolism in an organism or community that the file does not name
Subsystem of GCF_022693475.1 (pascalaldo/bigg_models_data), a genome-scale metabolic model of an organism or community that the file does not name. It holds 3 reactions and 2 genes.
The model file names no subsystems; reactions are grouped by the subsystem or pathway that their identifiers have in BiGG, VMH, KEGG or MetaCyc, so a group may be only a fragment of its pathway.

1. SERDA
   L-Serine -> 2-aminoprop-2-enoate + H2O + H+  (cytosol)
   Genes: CLOINNGCF_022693475_02375

2. APDH
   2-aminoprop-2-enoate + H2O + H+ -> Ammonium + Pyruvate  (cytosol)

3. Serine racemase (SERR), EC 5.1.1.10, 5.1.1.18
   L-Serine <-> D-Serine  (cytosol)
   Genes: CLOINNGCF_022693475_07965
   Rhea 10980, 10981; KEGG R00589; MetaNetX MNXR104348